unknown_taxon_SEED_model (freiburgermsu/CommScores): Histidine metabolism
Organism: an organism or community that the file does not name
15 reactions and 29 genes.
The model file names no subsystems; reactions are grouped by the subsystem or pathway that their identifiers have in BiGG, VMH, KEGG or MetaCyc, so a group may be only a fragment of its pathway.

reaction | equation | compartment | EC | gene rule | PMID
5-Amino-2-oxopentanoate:2-oxoglutarate aminotransferase | 2-Oxoglutarate + L-histidinol-phosphate ⇌ L-Glutamate + imidazole acetol-phosphate | cytosol | 2.6.1.9 | CF_S4_assembly.RAST.CDS.382 or CF_S4_assembly.RAST.CDS.382_mRNA | -
N-Formimino-L-glutamate formiminohydrolase | L-Glutamate + Formamide → H2O + N-Formimino-L-glutamate | cytosol | 3.5.3.8 | CF_S4_assembly.RAST.CDS.1879 or CF_S4_assembly.RAST.CDS.1879_mRNA | -
1 5 phospho D ribosyl ATP diphosphate phospho alpha D ribosyl transferase | ATP + PRPP → PPi + H+ + Phosphoribosyl-ATP | cytosol | 2.4.2.17 | CF_S4_assembly.RAST.CDS.384 | -
Phosphoribosyl-ATP pyrophosphohydrolase | H2O + Phosphoribosyl-ATP → PPi + 2 H+ + Phosphoribosyl-AMP | cytosol | 3.6.1.31 | CF_S4_assembly.RAST.CDS.377 | -
1-(5-phospho-D-ribosyl)-AMP 1,6-hydrolase | H2O + Phosphoribosyl-AMP ⇌ phosphoribosylformiminoaicar-phosphate | cytosol | 3.5.4.19 | CF_S4_assembly.RAST.CDS.377 | -
N 5 Phospho D ribosylformimino 5 amino 1 5 phospho D ribosyl 4 imidazolecarboxamide ketol isomerase | H+ + phosphoribosylformiminoaicar-phosphate ⇌ phosphoribulosylformimino-AICAR-phosphate | cytosol | 5.3.1.16 | CF_S4_assembly.RAST.CDS.379 or CF_S4_assembly.RAST.CDS.379_mRNA | -
Imidazole-glycerol-3-phosphate synthase | L-Glutamine + phosphoribulosylformimino-AICAR-phosphate → L-Glutamate + 2 H+ + D-erythro-imidazol-glycerol-phosphate + AICAR | cytosol | 2.4.2.-, 4.1.3.-, 4.3.2.10 | (CF_S4_assembly.RAST.CDS.380 or CF_S4_assembly.RAST.CDS.380_mRNA) and CF_S4_assembly.RAST.CDS.378 and (CF_S4_assembly.RAST.CDS.378 or CF_S4_assembly.RAST.CDS.378_mRNA) | -
D-erythro-1-(Imidazol-4-yl)glycerol 3-phosphate hydro-lyase | D-erythro-imidazol-glycerol-phosphate → H2O + imidazole acetol-phosphate | cytosol | 4.2.1.19 | CF_S4_assembly.RAST.CDS.381 | -
L-Histidinol-phosphate phosphohydrolase | H2O + L-histidinol-phosphate → Phosphate + L-Histidinol | cytosol | 3.1.3.15 | CF_S4_assembly.RAST.CDS.381 | -
L-Histidinol:NAD+ oxidoreductase | NAD + L-Histidinol ⇌ NADH + H+ + L-Histidinal | cytosol | 1.1.1.23 | CF_S4_assembly.RAST.CDS.383 or CF_S4_assembly.RAST.CDS.383_mRNA | -
L-Histidinal:NAD+ oxidoreductase | H2O + NAD + L-Histidinal → NADH + 2 H+ + L-Histidine | cytosol | 1.1.1.23 | CF_S4_assembly.RAST.CDS.383 or CF_S4_assembly.RAST.CDS.383_mRNA | -
L histidine ammonia lyase urocanate forming | L-Histidine → NH3 + Urocanate | cytosol | 4.3.1.3 | CF_S4_assembly.RAST.CDS.1876 or CF_S4_assembly.RAST.CDS.1876_mRNA or CF_S4_assembly.RAST.CDS.573 or CF_S4_assembly.RAST.CDS.573_mRNA | -
4,5-Dihydro-4-oxo-5-imidazolepropanoate hydro-lyase | H+ + 4-Imidazolone-5-propanoate ⇌ H2O + Urocanate | cytosol | 4.2.1.49 | CF_S4_assembly.RAST.CDS.1877 or CF_S4_assembly.RAST.CDS.1877_mRNA or CF_S4_assembly.RAST.CDS.567 or CF_S4_assembly.RAST.CDS.567_mRNA | -
4-imidazolone-5-propanoate amidohydrolase | H2O + H+ + 4-Imidazolone-5-propanoate → N-Formimino-L-glutamate | cytosol | 3.5.2.7 | CF_S4_assembly.RAST.CDS.1880 or CF_S4_assembly.RAST.CDS.1880_mRNA | -
Imidazole acetaldehyde:NAD+ oxidoreductase | H2O + NAD + Imidazole acetaldehyde → NADH + 2 H+ + 4-Imidazoleacetate | cytosol | 1.2.1.3 | CF_S4_assembly.RAST.CDS.1997 or CF_S4_assembly.RAST.CDS.1997_mRNA or CF_S4_assembly.RAST.CDS.2609 or CF_S4_assembly.RAST.CDS.2609_mRNA | -

Genes: CF_S4_assembly.RAST.CDS.382, CF_S4_assembly.RAST.CDS.382_mRNA, CF_S4_assembly.RAST.CDS.1876, CF_S4_assembly.RAST.CDS.1876_mRNA, CF_S4_assembly.RAST.CDS.573, CF_S4_assembly.RAST.CDS.573_mRNA, CF_S4_assembly.RAST.CDS.384, CF_S4_assembly.RAST.CDS.381, CF_S4_assembly.RAST.CDS.383, CF_S4_assembly.RAST.CDS.383_mRNA, CF_S4_assembly.RAST.CDS.377, CF_S4_assembly.RAST.CDS.379, CF_S4_assembly.RAST.CDS.379_mRNA, CF_S4_assembly.RAST.CDS.1880, CF_S4_assembly.RAST.CDS.1880_mRNA, CF_S4_assembly.RAST.CDS.380, CF_S4_assembly.RAST.CDS.380_mRNA, CF_S4_assembly.RAST.CDS.378, CF_S4_assembly.RAST.CDS.378_mRNA, CF_S4_assembly.RAST.CDS.1997, CF_S4_assembly.RAST.CDS.1997_mRNA, CF_S4_assembly.RAST.CDS.2609, CF_S4_assembly.RAST.CDS.2609_mRNA, CF_S4_assembly.RAST.CDS.1879, CF_S4_assembly.RAST.CDS.1879_mRNA, CF_S4_assembly.RAST.CDS.1877, CF_S4_assembly.RAST.CDS.1877_mRNA, CF_S4_assembly.RAST.CDS.567, CF_S4_assembly.RAST.CDS.567_mRNA